1689.18 (emmamglass/PATHGENN): Fatty Acid Degradation
Organism: Bifidobacterium dentium
5 reactions and 5 genes.
The model file names no subsystems; reactions are grouped by the subsystem or pathway that their identifiers have in BiGG, VMH, KEGG or MetaCyc, so a group may be only a fragment of its pathway.
Gene identifiers with a prefix, such as bde:BDP_1109, appear to be sequence matches in KEGG and can belong to other species.

1. primary_alcohol:NAD+ oxidoreductase, EC 1.1.1.1, 1.1.1.71
   1-Alcohol + NAD <-> NADH + H+ + RCHO  (cytosol)
   Genes: bde:BDP_1109 or toc:Toce_0214 or bde:BDP_0426 or bdn:BBDE_1293

2. Butanoyl-CoA:oxygen 2-oxidoreductase, EC 1.3.3.6, 1.3.8.1, 1.3.99.-
   FAD + Butyryl-CoA <-> Crotonyl-CoA + FADH2  (cytosol)
   Genes: cdo:CDOO_09020

3. Lauroyl-CoA:(acceptor) 2,3-oxidoreductase, EC 1.3.3.6, 1.3.99.-, 1.3.99.13
   (2E)-Dodecenoyl-CoA + FADH2 -> Lauroyl-CoA + FAD  (cytosol)
   Genes: cdo:CDOO_09020

4. Octanoyl-CoA:oxygen 2-oxidoreductase, EC 1.3.3.6, 1.3.99.-, 1.3.99.13
   (2E)-Octenoyl-CoA + FADH2 -> Octanoyl-CoA + FAD  (cytosol)
   Genes: cdo:CDOO_09020

5. Decanoyl-CoA:(acceptor) 2,3-oxidoreductase, EC 1.3.3.6, 1.3.99.-, 1.3.99.13
   (2E)-Decenoyl-CoA + FADH2 -> Decanoyl-CoA + FAD  (cytosol)
   Genes: cdo:CDOO_09020